Pathway: Phenylalanine, tyrosine and tryptophan biosynthesis - Campylobacter jejuni subsp. jejuni PT14
KEGG pathway cjp00400
Organism: Campylobacter jejuni subsp. jejuni PT14 (Prokaryotes > Bacteria > Campylobacterota > Campylobacter)
Projected from a reference pathway through KEGG orthologs, so not all of it need apply to this organism.
Class: Metabolism > Amino acid metabolism

## Shikimate pathway, phosphoenolpyruvate + erythrose-4P => chorismate (module M00022, complete in this genome)
1. Phosphoenolpyruvate + D-Erythrose 4-phosphate => 2-Dehydro-3-deoxy-D-arabino-heptonate 7-phosphate. Phosphoenolpyruvate + D-Erythrose 4-phosphate + H2O <=> 2-Dehydro-3-deoxy-D-arabino-heptonate 7-phosphate + Orthophosphate (R01826, EC 2.5.1.54). Catalysed by 3-deoxy-7-phosphoheptulonate synthase: A911_03495.
2. 2-Dehydro-3-deoxy-D-arabino-heptonate 7-phosphate => 3-Dehydroquinate. 2-Dehydro-3-deoxy-D-arabino-heptonate 7-phosphate <=> 3-Dehydroquinate + Orthophosphate (R03083, EC 4.2.3.4). Catalysed by 3-dehydroquinate synthase: aroB (A911_04865).
3. 3-Dehydroquinate <=> 3-Dehydroshikimate. 3-Dehydroquinate <=> 3-Dehydroshikimate + H2O (R03084, EC 4.2.1.10). Catalysed by 3-dehydroquinate dehydratase II: A911_00315.
4. 3-Dehydroshikimate <=> Shikimate. Shikimate + NADP+ <=> 3-Dehydroshikimate + NADPH + H+ (R02413, EC 1.1.1.25). Catalysed by shikimate dehydrogenase: aroE (A911_01970).
5. Shikimate => Shikimate 3-phosphate. ATP + Shikimate <=> ADP + Shikimate 3-phosphate (R02412, EC 2.7.1.71). Catalysed by shikimate kinase: aroK (A911_01880).
6. Shikimate 3-phosphate <=> 5-O-(1-Carboxyvinyl)-3-phosphoshikimate. Phosphoenolpyruvate + Shikimate 3-phosphate <=> Orthophosphate + 5-O-(1-Carboxyvinyl)-3-phosphoshikimate (R03460, EC 2.5.1.19). Catalysed by 3-phosphoshikimate 1-carboxyvinyltransferase: A911_04325.
7. 5-O-(1-Carboxyvinyl)-3-phosphoshikimate => Chorismate. 5-O-(1-Carboxyvinyl)-3-phosphoshikimate <=> Chorismate + Orthophosphate (R01714, EC 4.2.3.5). Catalysed by chorismate synthase: A911_07870.

## Tryptophan biosynthesis, chorismate => tryptophan (module M00023, complete in this genome)
1. Chorismate => Anthranilate. Chorismate + Ammonia <=> Anthranilate + Pyruvate + H2O (R00985, EC 4.1.3.27). Catalysed by anthranilate synthase component I: A911_01670; anthranilate synthase/phosphoribosyltransferase: A911_01675. Alternatively: Chorismate + L-Glutamine <=> Anthranilate + Pyruvate + L-Glutamate (R00986, EC 4.1.3.27). Catalysed by anthranilate synthase component I: A911_01670; anthranilate synthase/phosphoribosyltransferase: A911_01675.
2. Anthranilate <=> N-(5-Phospho-D-ribosyl)anthranilate. N-(5-Phospho-D-ribosyl)anthranilate + Diphosphate <=> Anthranilate + 5-Phospho-alpha-D-ribose 1-diphosphate (R01073, EC 2.4.2.18). Catalysed by anthranilate synthase/phosphoribosyltransferase: A911_01675.
3. N-(5-Phospho-D-ribosyl)anthranilate <=> 1-(2-Carboxyphenylamino)-1-deoxy-D-ribulose 5-phosphate (R03509, EC 5.3.1.24). Catalysed by phosphoribosylanthranilate isomerase: A911_01680.
4. 1-(2-Carboxyphenylamino)-1-deoxy-D-ribulose 5-phosphate <=> Indoleglycerol phosphate. 1-(2-Carboxyphenylamino)-1-deoxy-D-ribulose 5-phosphate <=> Indoleglycerol phosphate + CO2 + H2O (R03508, EC 4.1.1.48). Catalysed by indole-3-glycerol phosphate synthase: trpC (A911_02435).
5. Indoleglycerol phosphate <=> L-Tryptophan. L-Serine + Indoleglycerol phosphate <=> L-Tryptophan + D-Glyceraldehyde 3-phosphate + H2O (R02722, EC 4.2.1.20). Catalysed by tryptophan synthase alpha chain: trpA (A911_01690); tryptophan synthase beta chain: A911_01685.

## Tyrosine biosynthesis, chorismate => HPP => tyrosine (module M00025, partly present)
1. Chorismate <=> Prephenate (R01715, EC 5.4.99.5). Catalysed by chorismate mutase / prephenate dehydratase: A911_01525.
2. Prephenate <=> 3-(4-Hydroxyphenyl)pyruvate. Prephenate + NAD+ <=> 3-(4-Hydroxyphenyl)pyruvate + CO2 + NADH + H+ (R01728, EC 1.3.1.12). Catalysed by prephenate dehydrogenase: A911_00625.
3. 3-(4-Hydroxyphenyl)pyruvate <=> L-Tyrosine. L-Tyrosine + 2-Oxoglutarate <=> 3-(4-Hydroxyphenyl)pyruvate + L-Glutamate (R00734, EC 2.6.1.1, 2.6.1.9). Catalysed by aspartate aminotransferase: A911_03690; histidinol-phosphate aminotransferase: A911_01530.

## Further reactions
  Prephenate => Phenylpyruvate. Prephenate <=> Phenylpyruvate + H2O + CO2 (R01373, EC 4.2.1.51). Catalysed by chorismate mutase / prephenate dehydratase: A911_01525.
  Phenylpyruvate <=> L-Phenylalanine. L-Phenylalanine + 2-Oxoglutarate <=> Phenylpyruvate + L-Glutamate (R00694, EC 2.6.1.1, 2.6.1.9). Catalysed by aspartate aminotransferase: A911_03690; histidinol-phosphate aminotransferase: A911_01530.
  L-Arogenate => L-Phenylalanine. L-Arogenate <=> L-Phenylalanine + H2O + CO2 (R00691, EC 4.2.1.51). Catalysed by chorismate mutase / prephenate dehydratase: A911_01525.
  Indoleglycerol phosphate <=> Indole. Indoleglycerol phosphate <=> Indole + D-Glyceraldehyde 3-phosphate (R02340, EC 4.2.1.20). Catalysed by tryptophan synthase alpha chain: trpA; tryptophan synthase beta chain: A911_01685.
  Indole => L-Tryptophan. L-Serine + Indole <=> L-Tryptophan + H2O (R00674, EC 4.2.1.20). Catalysed by tryptophan synthase alpha chain: trpA; tryptophan synthase beta chain: A911_01685.

## Modules complete in this genome
  Shikimate pathway, phosphoenolpyruvate + erythrose-4P => chorismate (M00022)
  Tryptophan biosynthesis, chorismate => tryptophan (M00023)
